Aromatic Compound degradation in Leptotrichia goodfellowii DSM 19756
Subsystem of EMBL GEMs Leptotrichia goodfellowii DSM 19756, a genome-scale metabolic model of Leptotrichia goodfellowii DSM 19756. It holds 5 reactions and 1 gene.
The model file names no subsystems; reactions are grouped by the subsystem or pathway that their identifiers have in BiGG, VMH, KEGG or MetaCyc, so a group may be only a fragment of its pathway.

1. Benzoylsuccinyl-CoA thiolase
   CoA + 4 H+ + O-Succinylbenzoyl-CoA <-> Succinyl-CoA + Benzoyl-CoA  (cytosol)

2. Benzyl alcohol dehydrogenase, EC 1.1.1.90
   NAD+ + Benzyl alcohol <-> H+ + NADH + Benzaldehyde  (cytosol)

3. Benzaldehyde dehydrogenase, EC 1.2.1.29
   H2O + NAD+ + Benzaldehyde -> 2 H+ + NADH + Benzoate  (cytosol)
   Genes: WP_026737391.1

4. Benzoate CoA ligase, EC 6.2.1.25
   ATP + CoA + 4 H+ + Benzoate -> AMP + Diphosphate + Benzoyl-CoA  (cytosol)

5. VNDH 2, EC 1.2.1.64
   H2O + NAD+ + 4-Hydroxybenzaldehyde -> 4-Hydroxybenzoate + 2 H+ + NADH  (cytosol)
   Genes: WP_026737391.1